Arginine and proline metabolism in an organism or community that the file does not name
Subsystem of SRR9274800.asm1 (Gibbons-Lab/2021_microbiome_course_data), a genome-scale metabolic model of an organism or community that the file does not name. It holds 29 reactions and 19 genes.
The model file names no subsystems; reactions are grouped by the subsystem or pathway that their identifiers have in BiGG, VMH, KEGG or MetaCyc, so a group may be only a fragment of its pathway.

1. Aminobutyraldehyde dehydrogenase, EC 1.2.1.-, 1.2.1.19, 1.2.1.3
   4-Aminobutanal + H2O + Nicotinamide adenine dinucleotide → 4-Aminobutanoate + 2 H+ + Nicotinamide adenine dinucleotide - reduced  (cytosol)
   Genes: k141_63_52

2. 4-aminobutyrate transaminase, EC 2.6.1.19
   4-Aminobutanoate + 2-Oxoglutarate → L-Glutamate + Succinic semialdehyde  (cytosol)
   Genes: k141_58_42 or k141_63_111

3. N-acetylglutamate synthase, EC 2.3.1.1
   Acetyl-CoA + L-Glutamate → N-Acetyl-L-glutamate + Coenzyme A + H+  (cytosol)
   Genes: k141_63_109

4. Acetylglutamate kinase, EC 2.7.2.8
   N-Acetyl-L-glutamate + ATP → N-Acetyl-L-glutamyl 5-phosphate + ADP  (cytosol)
   Genes: k141_63_110

5. N-acetyl-g-glutamyl-phosphate reductase, EC 1.2.1.38
   N-Acetyl-L-glutamate 5-semialdehyde + Nicotinamide adenine dinucleotide phosphate + Phosphate ⇌ N-Acetyl-L-glutamyl 5-phosphate + H+ + Nicotinamide adenine dinucleotide phosphate - reduced  (cytosol)
   Genes: k141_63_108

6. Acetylornithine transaminase, EC 2.6.1.11
   N2-Acetyl-L-ornithine + 2-Oxoglutarate ⇌ N-Acetyl-L-glutamate 5-semialdehyde + L-Glutamate  (cytosol)
   Genes: k141_63_111

7. Glutamate 5-kinase, EC 2.7.2.11
   ATP + L-Glutamate → ADP + L-Glutamate 5-phosphate  (cytosol)
   Genes: k141_11_6 or k141_63_140

8. Glutamate-5-semialdehyde dehydrogenase, EC 1.2.1.41
   L-Glutamate 5-phosphate + H+ + Nicotinamide adenine dinucleotide phosphate - reduced → L-Glutamate 5-semialdehyde + Nicotinamide adenine dinucleotide phosphate + Phosphate  (cytosol)
   Genes: k141_63_140

9. L-glutamate 5-semialdehyde dehydratase (spontaneous)
   L-Glutamate 5-semialdehyde → 1-Pyrroline-5-carboxylate + H2O + H+  (cytosol)
   Genes: none (spontaneous)

10. Pyrroline-5-carboxylate reductase, EC 1.5.1.2
   1-Pyrroline-5-carboxylate + 2 H+ + Nicotinamide adenine dinucleotide phosphate - reduced → Nicotinamide adenine dinucleotide phosphate + L-Proline  (cytosol)
   Genes: k141_47_38

11. Pyrroline-5-carboxylate reductase(nadh), EC 1.5.1.2, 1.5.99.8
   1-Pyrroline-5-carboxylate + 2 H+ + Nicotinamide adenine dinucleotide - reduced → Nicotinamide adenine dinucleotide + L-Proline  (cytosol)
   Genes: k141_47_38

12. Ornithine transaminase, EC 2.6.1.13
   2-Oxoglutarate + Ornithine ⇌ L-Glutamate 5-semialdehyde + L-Glutamate  (cytosol)
   Genes: k141_63_111

13. Glutamate 5 semialdehyde dehydrogenase, EC 1.2.1.41
   L-Glutamate 5-phosphate + H+ + Nicotinamide adenine dinucleotide - reduced → L-Glutamate 5-semialdehyde + Nicotinamide adenine dinucleotide + Phosphate  (cytosol)
   Genes: k141_63_140

14. Succinate-semialdehyde dehydrogenase (NAD), EC 1.2.1.16, 1.2.1.24
   H2O + Nicotinamide adenine dinucleotide + Succinic semialdehyde → 2 H+ + Nicotinamide adenine dinucleotide - reduced + Succinate  (cytosol)
   Genes: k141_2_51 or k141_63_52

15. Succinate-semialdehyde dehydrogenase (NADP), EC 1.2.1.16, 1.2.1.79
   H2O + Nicotinamide adenine dinucleotide phosphate + Succinic semialdehyde → 2 H+ + Nicotinamide adenine dinucleotide phosphate - reduced + Succinate  (cytosol)
   Genes: k141_2_51 or k141_63_52

16. Acetylornithine deacetylase, EC 3.5.1.14, 3.5.1.16
   N2-Acetyl-L-ornithine + H2O → Acetate + Ornithine  (cytosol)
   Genes: k141_63_109

17. Ornithine carbamoyltransferase, EC 2.1.3.3
   Carbamoyl phosphate + Ornithine ⇌ L-Citrulline + H+ + Phosphate  (cytosol)
   Genes: k141_63_112

18. Argininosuccinate synthase, EC 6.3.4.5
   L-Aspartate + ATP + L-Citrulline → AMP + N(omega)-(L-Arginino)succinate + H+ + Diphosphate  (cytosol)
   Genes: k141_63_114 or k141_63_115

19. Argininosuccinate lyase, EC 4.3.2.1
   N(omega)-(L-Arginino)succinate ⇌ L-Arginine + Fumarate  (cytosol)
   Genes: k141_63_114 or k141_63_115 or k141_83_16

20. L Arginine pyruvate transaminase, EC 2.6.1.84
   L-Arginine + Pyruvate ⇌ 2-Oxoarginine + L-Alanine  (cytosol)
   Genes: k141_58_28

21. Carbamoyl-phosphate synthase (glutamine-hydrolysing), EC 6.3.5.5
   2 ATP + L-Glutamine + H2O + Bicarbonate → 2 ADP + Carbamoyl phosphate + L-Glutamate + 2 H+ + Phosphate  (cytosol)
   Genes: k141_39_22 or k141_44_25 or k141_44_26 or (k141_44_25 and k141_44_26)

22. 5-methylthioribose kinase, EC 2.7.1.100
   5-Methylthio-D-ribose + ATP → 5-Methylthio-5-deoxy-D-ribose 1-phosphate + ADP + H+  (cytosol)

23. 5-methylthioribose-1-phosphate isomerase, EC 5.3.1.23
   5-Methylthio-5-deoxy-D-ribose 1-phosphate ⇌ 5-Methylthio-5-deoxy-D-ribulose 1-phosphate  (cytosol)

24. 5-Methylthio-5-deoxy-D-ribulose 1-phosphate dehydratase, EC 4.2.1.109
   5-Methylthio-5-deoxy-D-ribulose 1-phosphate → 2,3-diketo-5-methylthio-1-phosphopentane + H2O  (cytosol)

25. L erythro 4 Hydroxyglutamate2 oxoglutarate aminotransferase, EC 2.6.1.23
   2-Oxoglutarate + L erythro 4 Hydroxyglutamate → 4 Hydroxy 2 oxoglutarate + L-Glutamate  (cytosol)
   Genes: k141_11_5 or k141_58_28

26. L hydroxyproline reductase  NAD, EC 1.5.1.12, 1.5.1.2
   L 1 Pyrroline 3 hydroxy 5 carboxylate + 2 H+ + Nicotinamide adenine dinucleotide - reduced → Trans 4 Hydroxy L proline + Nicotinamide adenine dinucleotide  (cytosol)
   Genes: k141_47_38

27. L hydroxyproline reductase  NADP, EC 1.5.1.12, 1.5.1.2
   L 1 Pyrroline 3 hydroxy 5 carboxylate + 2 H+ + Nicotinamide adenine dinucleotide phosphate - reduced ⇌ Trans 4 Hydroxy L proline + Nicotinamide adenine dinucleotide phosphate  (cytosol)
   Genes: k141_47_38

28. Trans-4-Hydroxy-L-proline:NAD+ 5-oxidoreductase Arginine and proline metabolism EC:1.5.1.2, EC 1.5.1.12
   Trans 4 Hydroxy L proline + Nicotinamide adenine dinucleotide ⇌ L 1 Pyrroline 3 hydroxy 5 carboxylate + 2 H+ + Nicotinamide adenine dinucleotide - reduced  (cytosol)
   Genes: k141_47_38

29. L-1-pyrroline-3-hydroxy-5-carboxylate dehydrogenase, EC 1.2.1.88, 1.5.1.12
   L 1 Pyrroline 3 hydroxy 5 carboxylate + 2 H2O + Nicotinamide adenine dinucleotide → L erythro 4 Hydroxyglutamate + H+ + Nicotinamide adenine dinucleotide - reduced  (cytosol)

Genes: k141_58_42, k141_63_111, k141_63_52, k141_63_110, k141_63_109, k141_63_108, k141_63_114, k141_63_115, k141_83_16, k141_58_28, k141_39_22, k141_44_25, k141_44_26, k141_11_5, k141_63_140, k141_11_6, k141_47_38, k141_63_112, k141_2_51